erythritol biosynthesis I in Serinicoccus marinus
Subsystem of Serinicoccus-marinus (paromita98/RECONSTRUCTION-OF-GENOME-SCALE-METABOLIC-MODEL), a genome-scale metabolic model of Serinicoccus marinus. It holds 4 reactions and 3 genes.

1. Ethanol:NADP+ oxidoreductase, EC 1.1.1.2
   NADP + Ethanol ⇌ H+ + NADPH + Acetaldehyde  (cytosol)
   Genes: NZ_CP043808_1_991142_992146

2. Glycerol:NADP+ oxidoreductase, EC 1.1.1.2
   NADP + Glycerol ⇌ H+ + NADPH + D-Glyceraldehyde  (cytosol)
   Genes: NZ_CP043808_1_1669640_1670455 or NZ_CP043808_1_2818949_2818134 or NZ_CP043808_1_991142_992146

3. indole-3-ethanol:NADP+ oxidoreductase, EC 1.1.1.2
   NADP + Tryptophol ⇌ H+ + NADPH + Indoleacetaldehyde  (cytosol)
   Genes: NZ_CP043808_1_991142_992146

4. 6-Hydroxyhexanoate:NADP+ oxidoreductase, EC 1.1.1.2
   NADP + 6-Hydroxyhexanoate ⇌ H+ + NADPH + 6-Oxohexanoate  (cytosol)
   Genes: NZ_CP043808_1_991142_992146